Cardiolipin Biosynthesis CL(i-12:0/a-25:0/i-14:0/a-21:0) (SMP0050885, PW051793)

Organism: Homo sapiens
Category: Disease

Description:
Cardiolipin (CL) is an important component of the inner mitochondrial membrane where it constitutes about 20% of the total lipid composition. It is essential for the optimal function of numerous enzymes that are involved in mitochondrial energy metabolism. (Wikipedia) Cardiolipin biosynthesis occurs mainly in the mitochondria, but there also exists an alternative synthesis route for CDP-diacylglycerol that takes place in the endoplasmic reticulum. This second route may supplement this pathway. All membrane-localized enzymes are coloured dark green in the image. First, dihydroxyacetone phosphate (or glycerone phosphate) from glycolysis is used by the cytosolic enzyme glycerol-3-phosphate dehydrogenase [NAD(+)] to synthesize sn-glycerol 3-phosphate. Second, the mitochondrial outer membrane enzyme glycerol-3-phosphate acyltransferase esterifies an acyl-group to the sn-1 position of sn-glycerol 3-phosphate to form 1-acyl-sn-glycerol 3-phosphate (lysophosphatidic acid or LPA). Third, the enzyme 1-acyl-sn-glycerol-3-phosphate acyltransferase converts LPA into phosphatidic acid (PA or 1,2-diacyl-sn-glycerol 3-phosphate) by esterifying an acyl-group to the sn-2 position of the glycerol backbone. PA is then transferred to the inner mitochondrial membrane to continue cardiolipin synthesis. Fourth, magnesium-dependent phosphatidate cytidylyltransferase catalyzes the conversion of PA into CDP-diacylglycerol. Fifth, CDP-diacylglycerol--glycerol-3-phosphate 3-phosphatidyltransferase synthesizes phosphatidylglycerophosphate (PGP). Sixth, phosphatidylglycerophosphatase and protein-tyrosine phosphatase dephosphorylates PGP to form phosphatidylglycerol (PG). Last, cardiolipin synthase catalyzes the synthesis of cardiolipin by transferring a phosphatidyl group from a second CDP-diacylglycerol to PG. It requires a divalent metal cation cofactor. Newly synthesized cardiolipins undergo remodeling, a process carried out by the enzyme tafazzin. A mutated tafazzin gene disrupts this post-synthetic remodeling and causes Barth syndrome (BTHS), an X-linked human disease (PMID: 16973164). BTHS patients seem to lack acyl specificity and consequently, many potential cardiolipin species can exist (PMID: 16226238).

Proteins:
Phosphatidate cytidylyltransferase 2 (CDS2, O95674); Cardiolipin synthase (CRLS1, Q9UJA2); CDP-diacylglycerol--glycerol-3-phosphate 3-phosphatidyltransferase, mitochondrial (PGS1, Q32NB8); Glycerol-3-phosphate acyltransferase 1, mitochondrial (GPAM, Q9HCL2); Glycerol-3-phosphate dehydrogenase [NAD(+)], cytoplasmic (GPD1, P21695); Phosphatidylglycerophosphatase and protein-tyrosine phosphatase 1 (PTPMT1, Q8WUK0); 1-acyl-sn-glycerol-3-phosphate acyltransferase epsilon (AGPAT5, Q9NUQ2)

Metabolites:
Anteisopentacosanoyl-CoA; CDP-DG(i-12:0/a-25:0); CDP-DG(i-14:0/a-21:0); CL(i-12:0/a-25:0/i-14:0/a-21:0); Coenzyme A; Cytidine monophosphate; Cytidine triphosphate; Dihydroxyacetone phosphate; Glycerol 3-phosphate; Hydrogen Ion; Isododecanoyl-CoA; LPA(i-12:0/0:0); NAD; NADH; PA(i-12:0/a-25:0); PG(i-12:0/a-25:0); PGP(i-12:0/a-25:0); Phosphate; Pyrophosphate; Water

Reactions and transport:
1. NADH + Dihydroxyacetone phosphate + Hydrogen Ion => NAD + Glycerol 3-phosphate; catalyst: Glycerol-3-phosphate dehydrogenase [NAD(+)], cytoplasmic (GPD1)
2. Isododecanoyl-CoA + Glycerol 3-phosphate => Coenzyme A + LPA(i-12:0/0:0); catalyst: Glycerol-3-phosphate acyltransferase 1, mitochondrial (GPAM)
3. LPA(i-12:0/0:0) + Anteisopentacosanoyl-CoA => Coenzyme A + PA(i-12:0/a-25:0); catalyst: 1-acyl-sn-glycerol-3-phosphate acyltransferase epsilon (AGPAT5)
4. PA(i-12:0/a-25:0) + Cytidine triphosphate => CDP-DG(i-12:0/a-25:0) + Pyrophosphate; catalyst: Phosphatidate cytidylyltransferase 2 (CDS2); EC 2.7.7.41
5. CDP-DG(i-12:0/a-25:0) + Glycerol 3-phosphate => Cytidine monophosphate + PGP(i-12:0/a-25:0); catalyst: CDP-diacylglycerol--glycerol-3-phosphate 3-phosphatidyltransferase, mitochondrial (PGS1); EC 2.7.8.5
6. Water + PGP(i-12:0/a-25:0) => PG(i-12:0/a-25:0) + Phosphate; catalyst: Phosphatidylglycerophosphatase and protein-tyrosine phosphatase 1 (PTPMT1)
7. PG(i-12:0/a-25:0) + CDP-DG(i-14:0/a-21:0) => Cytidine monophosphate + CL(i-12:0/a-25:0/i-14:0/a-21:0); catalyst: Cardiolipin synthase (CRLS1)

Linked pathways:
Glycolysis via Dihydroxyacetone phosphate

References:
PMID 16678169, PMID 21173190, PMID 22409430, PMID 18238778, PMID 16460752, PMID 24549054, PMID 7772607, PMID 14702039, PMID 17974005